One subsystem of GCA_040096145.1 (dienerlab/2026_strain_course), a genome-scale metabolic model of an organism or community that the file does not name: 5 reactions and 5 genes.

1. L-Glutamine amidohydrolase, EC 3.5.1.38, 3.5.1.1
   H2O + L-Glutamine → NH3 + L-Glutamate  (cytosol)
   Genes: JBBMFH010000001_1_136 or JBBMFH010000004_1_222
   KEGG R00256; MetaNetX MNXR100030

2. L-Glutamate:tRNA(Glu) ligase (AMP-forming), EC 6.1.1.17
   ATP + L-Glutamate + tRNA-Glu → PPi + H+ + AMP + L-Glutamyl-tRNA-Glu  (cytosol)
   Genes: JBBMFH010000025_1_15
   KEGG R05578; MetaNetX MNXR100295

3. L-Asparagine amidohydrolase, EC 3.5.1.38, 3.5.1.1
   H2O + L-Asparagine → NH3 + L-Aspartate  (cytosol)
   Genes: JBBMFH010000001_1_136 or JBBMFH010000004_1_222
   KEGG R00485; MetaNetX MNXR96056

4. L-Aspartate ammonia-lyase, EC 4.3.1.1
   L-Aspartate → NH3 + Fumarate  (cytosol)
   Genes: JBBMFH010000001_1_136 or JBBMFH010000004_1_222 or JBBMFH010000004_1_57 or JBBMFH010000010_1_133
   KEGG R00490; MetaNetX MNXR96099

5. D-Glutamine amidohydrolase, EC 3.5.1.38, 3.5.1.1
   H2O + D-Glutamine → NH3 + D-Glutamate  (cytosol)
   Genes: JBBMFH010000001_1_136 or JBBMFH010000004_1_222
   KEGG R01579; MetaNetX MNXR107063

Genes: JBBMFH010000001_1_136, JBBMFH010000004_1_222, JBBMFH010000004_1_57, JBBMFH010000010_1_133, JBBMFH010000025_1_15

Subsystem: glutaminyl-tRNAgln biosynthesis via transamidation